One subsystem of 654.213 (emmamglass/ProbioticsAndWomensHealth), a genome-scale metabolic model of Aeromonas veronii: 4 reactions and 4 genes.
The model file names no subsystems; reactions are grouped by the subsystem or pathway that their identifiers have in BiGG, VMH, KEGG or MetaCyc, so a group may be only a fragment of its pathway.
Gene identifiers with a prefix, such as llu:AKJ09_01258, appear to be sequence matches in KEGG and can belong to other species.

- 2-Chloro-5-methyl-cis-dienelactone + H2O ⇌ 2-Chloro-5-methylmaleylacetate + H+ in the cytosol. Dienelactone Hydrolase (EC 3.1.1.45), encoded by llu:AKJ09_01258 or xba:C7S18_18470 or lgl:AO203_08880.
- 3-Chloro-2-methylmaleylacetate + H+ → 3-Chloro-2-methyldienelactone + H2O in the cytosol. Dienelactone Hydrolase (EC 3.1.1.45), encoded by llu:AKJ09_01258 or xba:C7S18_18470 or lgl:AO203_08880.
- Toluol + NADPH + O2 + H+ → o-Cresol + H2O + NADP in the cytosol. Toluene,NADPH:oxogen oxidoreductase (2-hydroxylating) (EC 1.14.13.7), encoded by abk:LX00_05865.
- NADPH + O2 + H+ + o-Cresol → H2O + NADP + 3-Methylcatechol in the cytosol. o-Cresol,NADPH:oxogen oxidoreductase (2-hydroxylating) (EC 1.14.13.7), encoded by abk:LX00_05865.

Subsystem: Toluene degradation